Glutathione Metabolism (SMP0438632)

Organism: Campylobacter jejuni subsp. jejuni ICDCCJ07004
Category: Metabolite Pathway / Metabolic
Propagated by homology from SMP0000853

Summary:
The biosynthesis of glutathione starts with the introduction of L-glutamic acid through either a glutamate:sodium symporter, glutamate / aspartate : H+ symporter GltP or a glutamate / aspartate ABC transporter. Once in the cytoplasm, L-glutamice acid reacts with L-cysteine through an ATP glutamate-cysteine ligase resulting in gamma-glutamylcysteine. This compound reacts which Glycine through an ATP driven glutathione synthetase thus catabolizing Glutathione. This compound is metabolized through a spontaneous reaction with an oxidized glutaredoxin resulting in a reduced glutaredoxin and an oxidized glutathione. This compound is reduced by a NADPH glutathione reductase resulting in a glutathione. Glutathione can then be degraded into various different glutathione containing compounds by reacting with a napthalene or Bromobenzene-2,3-oxide through a glutathione S-transferase.